1307442.5 (emmamglass/PATHGENN): Reactions with no subsystem
Organism: Fusobacterium hwasookii ChDC F174
82 reactions and 74 genes.
Gene identifiers with a prefix, such as dap:Dacet_1843, appear to be sequence matches in KEGG and can belong to other species.

1. Pled (rxn26310_c), EC 2.7.7.65
   2 GTP ⇌ 2 PPi + cdiGMP + 2 H+  (cytosol)
   Genes: dap:Dacet_1843 or ddf:DEFDS_0225 or mbu:Mbur_1899 or cpaf:C6V80_04745 or nam:NAMH_0079 or slac:SKTS_23530 or gtl:EP073_00665

2. 3-Methyl-2-Oxobutanoate:Lipoamide Oxidoreductase(Decarboxylating And Acceptor-2-Methylpropanoylating) (rxn30541_c), EC 1.2.4.4
   3-Methyl-2-oxobutanoate + Lipoamide + H+ → S-(2-Methylpropionyl)-dihydrolipoamide + CO2  (cytosol)
   Genes: sta:STHERM_c19760 or stq:Spith_2022

3. 2-oxoisovalerate dehydrogenase, putative / 3-methyl-2-oxobutanoate dehydrogenase, putative / branched-chain alpha-keto acid dehydrogenase E1 alpha subunit, putative (rxn31250_c), EC 1.2.4.4
   2-Oxo-3-methylvalerate + H+ + Lipoamide ⇌ S-(2-Methylbutanoyl)-dihydrolipoamide + CO2  (cytosol)
   Genes: sta:STHERM_c19760 or stq:Spith_2022

4. ATP:adenylylsulfate 3'-phosphotransferase (rxn03372_c), EC 2.7.1.25
   Adenylylselenate + ATP ⇌ 3'-Phosphoadenylylselenate + ADP + H+  (cytosol)
   Genes: brk:CWS35_01960 or nmv:NITMOv2_0338 or azm:DM194_02820 or alus:STSP2_00020

5. Fadh2:Nad+ Oxidoreductase (rxn08458_c), EC 1.5.1.37
   FAD + NADH + H+ ⇌ FADH2 + NAD  (cytosol)
   Genes: phs:C2L64_40515

6. N-Acetylmuramoyl-Ala amidohydrolase (rxn02875_c), EC 3.5.1.28
   N-Acetylmuramoyl-Ala + H2O ⇌ N-Acetyl-D-muramoate + L-Alanine  (cytosol)
   Genes: srq:SR187_6300 or fhw:RN87_10730 or fhw:RN87_05245 or fnu:FN0164

7. Protein biosynthesis (protein_rxn)
   0.5 L-Alanine + 0.25 L-Arginine + 0.5 L-Asparagine + 0.5 L-Aspartate + 0.05 L-Cysteine + 0.25 L-Glutamine + 0.5 L-Glutamate + 0.5 Glycine + 0.05 L-Histidine + 0.5 L-Isoleucine + 0.5 L-Leucine + 0.5 L-Lysine + 0.25 L-Methionine + 0.5 L-Phenylalanine + 0.25 L-Proline + 0.5 L-Serine + 0.5 L-Threonine + 0.05 L-Tryptophan + 0.25 L-Tyrosine + 0.5 L-Valine + H2O + 20 ATP → Protein biosynthesis + 20 ADP + 20 Phosphate  (cytosol)

8. Biomass Reaction (biomass_GmNeg)
   0.4 Protein biosynthesis + 0.15 RNA transcription + 0.05 DNA replication + 0.05 Lipid + 0.2 Cofactor Pool + 20 H2O + 20 ATP → Biomass + 20 ADP + 20 Phosphate  (cytosol)

9. Hydrogen Sulfide Nadp Oxidoreductase (rxn31408_c)
   H2S + 3 H2O + NADP ⇌ Sulfite + NADPH + 5 H+  (cytosol)
   Genes: fhw:RN87_06700 or fhw:RN87_06705 or fhw:RN87_06695

10. O3-Acetyl-L-serine acetate-lyase (adding hydrogen sulfide) (rxn33241_c), EC 2.5.1.47, 2.5.1.49
   H2S2O3 + O-Acetyl-L-serine + trdrd ⇌ trdox + Acetate + H+ + Sulfite + L-Cysteine  (cytosol)
   Genes: fhw:RN87_08290 or fhw:RN87_04200 or fhw:RN87_10880 or fhw:RN87_09400

11. Citrate Oxaloacetate-Lyase (Forming Acetate From The Pro-S Carboxymethyl Group Of Citrate) (rxn00265_c), EC 4.1.3.6
   Citrate ⇌ Acetate + Oxaloacetate  (cytosol)
   Genes: fhw:RN87_04855 or fhw:RN87_04850 or fhw:RN87_04860

12. Acetate:citrate-(pro-3S)-lyase(thiol-form) ligase (AMP-forming) (rxn06694_c), EC 6.2.1.22
   Citrate (pro-3S)-lyase (thiol form) + ATP + Acetate ⇌ Citrate (pro-3S)-lyase (acetyl form) + PPi + AMP + H+  (cytosol)
   Genes: fhw:RN87_10050

13. O-Succinylhomoserine (Thiol)-Lyase (rxn32907_c), EC 2.5.1.48
   L-Cysteine + O-Succinyl-L-homoserine → Cystathionine + Succinate + H+  (cytosol)
   Genes: fhw:RN87_10765

14. NADH:(quinone-acceptor) oxidoreductase (rxn06429_c), EC 1.6.5.2
   Vitamin K + NADH + H+ ⇌ Reduced Vitamin K + NAD  (cytosol)
   Genes: nth:Nther_0880 or bcz:BCE33L3128

15. N-acyl-L-homoserine-lactone lactonohydrolase (rxn14399_c), EC 3.1.1.81
   N-Acyl-L-homoserine lactone + H2O ⇌ N-Acyl-L-homoserine + H+  (cytosol)
   Genes: slp:Slip_0667

16. Purine-Nucleoside:Phosphate Ribosyltransferase (rxn01684_c), EC 2.4.2.1
   Purine + Ribose 1-phosphate → Nebularine + Phosphate  (cytosol)
   Genes: apv:Apar_0977 or fhw:RN87_05250

17. 2-dehydro-L-idonate:NADP+ 5-oxidoreductase (rxn15833_c), EC 1.1.1.274
   2-Dehydro-D-galactonate + NADP ⇌ 2,5-diketo-D-gluconate + NADPH + H+  (cytosol)
   Genes: bsto:C0V70_12395 or fhw:RN87_04460

18. [enzyme]-S-sulfanylcysteine:tRNA-uridine sulfurtransferase(ATP-hydrolysing) (rxn14132_c), EC 2.8.1.4
   tRNA uridine + C15812 + ATP ⇌ tRNA containing s2U + C15811 + PPi + AMP  (cytosol)
   Genes: fhw:RN87_05840 or fhw:RN87_03535 or rxy:Rxyl_1354 or fhw:RN87_07095

19. 3'(2'),5'-BISPHOSPHATE-NUCLEOTIDASE-RXN (rxn32810_c), EC 3.1.3.7
   H2O + Adenosine 3-5-bisphosphate → Phosphate + AMP  (cytosol)
   Genes: pdf:CD630DERM_13110 or fhw:RN87_07995 or dat:HRM2_10850

20. CTP:tRNA cytidylyltransferase (rxn16221_c), EC 2.7.7.72
   tRNA with a 3' cytidine + CTP ⇌ tRNA with a 3' CC + PPi + H+  (cytosol)
   Genes: hmo:HM1_1881 or jda:BW727_100661 or fhw:RN87_10950

21. ATP:tRNA adenylyltransferase (rxn16223_c), EC 2.7.7.72
   tRNA with a 3' CC + ATP ⇌ tRNA with a 3' CCA end + PPi + H+  (cytosol)
   Genes: hmo:HM1_1881 or jda:BW727_100661 or fhw:RN87_10950

22. Acetyl-Coa Carboxylase (Biotin-Dependent) (rxn34705_c), EC 6.4.1.2
   Carboxybiotin-carboxyl-carrier protein + Acetyl-CoA ⇌ Malonyl-CoA + Holo-[carboxylase]  (cytosol)
   Genes: fhw:RN87_05110 or fhw:RN87_05105

23. Atp:L-Selenomethione S-Adenosyltransferase (rxn03264_c), EC 2.5.1.6
   H2O + ATP + Selenomethionine ⇌ Se-Adenosylselenomethionine + Phosphate + PPi + H+  (cytosol)
   Genes: fhw:RN87_09840

24. precorrin-6Y C5,15-methyltransferase (decarboxylating) (rxn04051_c), EC 2.1.1.132
   Cobalt-precorrin 6B + 2 S-Adenosyl-L-methionine ⇌ Cobalt-precorrin 8 + CO2 + 2 S-Adenosyl-homocysteine + H+  (cytosol)
   Genes: cno:NT01CX_0579 or fhw:RN87_06910 or fhw:RN87_06900

25. 4-(phosphonooxy)threonine:NAD oxidoreductase (rxn11663_c), EC 1.1.1.262
   NAD + 4-(Phosphonooxy)-threonine → NADH + CO2 + 3-Amino-2-oxopropyl phosphate  (cytosol)
   Genes: rhk:Kim5_PC00514

26. tRNA-guanine:queuine tRNA-ribosyltransferase (rxn06485_c), EC 2.4.2.29
   Base Q + tRNA guanine ⇌ tRNA queuine + Guanine  (cytosol)
   Genes: psf:PSE_3210 or fhw:RN87_04300

27. (S)-2-Acetolactate pyruvate-lyase (carboxylating) (rxn34626_c), EC 2.2.1.6
   2-Hydroxyethyl-ThPP + Pyruvate ⇌ (2S)-2-hydroxy-2-methyl-3-oxobutanoate + TPP  (cytosol)
   Genes: fhw:RN87_01990 or fhw:RN87_01985

28. (S)-2-Aceto-2-hydroxybutanoate pyruvate-lyase (carboxylating) (rxn31792_c), EC 2.2.1.6
   2-Oxobutyrate + 2-Hydroxyethyl-ThPP ⇌ 2-Aceto-2-hydroxybutanoate + TPP  (cytosol)
   Genes: fhw:RN87_01990 or fhw:RN87_01985

29. 2-Acetolactate pyruvate-lyase (carboxylating) (rxn33391_c), EC 2.2.1.6
   Pyruvate + 2-Hydroxyethyl-ThPP ⇌ TPP + ALCTT  (cytosol)
   Genes: fhw:RN87_01990 or fhw:RN87_01985

30. Nicotinate Nucleotide Pyrophosphate Phosphoribosyltransferase Carboxylating (rxn31437_c)
   3 Quinolinate + H+ + 5 PRPP → 13 CO + 6 PPi + 3 Nicotinate ribonucleotide  (cytosol)
   Genes: fhw:RN87_02195

31. glutathione-disulfide reductase (rxn34789_c), EC 1.8.1.7
   NADH + H+ + Oxidized glutathione ⇌ NAD + 2 GSH  (cytosol)
   Genes: llm:llmg_2331

32. 4-amino-4-deoxy-alpha-L-arabinopyranosyl ditrans,octacis-undecaprenyl phosphate:KDO2-lipid A 4-amino-4-deoxy-alpha-L-arabinopyranosyltransferase (rxn16623_c), EC 2.4.2.43
   Undecaprenyl phosphate alpha-L-Ara4N + kdo2-lipid a ⇌ alpha-Kdo-(2->4)-alpha-Kdo-(2->6)-[4-P-L-Ara4N]-lipid A + (2Z,6Z,10Z,14Z,18Z,22Z,26Z,30Z,34E,38E)-3,7,11,15,19,23,27,31,35,39,43-undecamethyltetratetraconta-2,6,10,14,18,22,26,30,34,38,42-undecaen-1-yl phosphate  (cytosol)
   Genes: oaq:DZC78_05535

33. UDP-glucose:ditrans,octacis-undecaprenyl-phosphate glucose phosphotransferase (rxn16485_c), EC 2.7.8.31
   (2Z,6Z,10Z,14Z,18Z,22Z,26Z,30Z,34E,38E)-3,7,11,15,19,23,27,31,35,39,43-undecamethyltetratetraconta-2,6,10,14,18,22,26,30,34,38,42-undecaen-1-yl phosphate + UDP-glucose ⇌ alpha-D-Glucopyranosyl-diphospho-ditrans,octacis-undecaprenol + UMP  (cytosol)
   Genes: btho:Btheta7330_02882

34. Undecaprenyl Phosphate-Alpha-L-Ara4N Transferase (rxn22826_c), EC 2.4.2.43
   Lipid IV(A) + Undecaprenyl phosphate alpha-L-Ara4N ⇌ Lipid IIA + (2Z,6Z,10Z,14Z,18Z,22Z,26Z,30Z,34E,38E)-3,7,11,15,19,23,27,31,35,39,43-undecamethyltetratetraconta-2,6,10,14,18,22,26,30,34,38,42-undecaen-1-yl phosphate  (cytosol)
   Genes: oaq:DZC78_05535

35. Undecaprenyl Phosphate-Alpha-L-Ara4N Transferase (rxn22827_c), EC 2.4.2.43
   kdo2-lipid iva + Undecaprenyl phosphate alpha-L-Ara4N ⇌ 4'-alpha-L-Ara4N-alpha-KDO-(2->4)-alpha-KDO-(2->6)-lipid IVA + (2Z,6Z,10Z,14Z,18Z,22Z,26Z,30Z,34E,38E)-3,7,11,15,19,23,27,31,35,39,43-undecamethyltetratetraconta-2,6,10,14,18,22,26,30,34,38,42-undecaen-1-yl phosphate  (cytosol)
   Genes: oaq:DZC78_05535

36. R08125 (rxn15724_c), EC 3.5.-.-
   Fructoselysine 6-phosphate + H2O ⇌ D-Lysine + beta-D-Glucose 6-phosphate  (cytosol)
   Genes: bacq:DOE78_04960

37. 2-Propyn-1-al:NAD+ oxidoreductase (rxn32956_c), EC 1.2.1.3
   2-Propyn-1-al + H2O + NAD ⇌ Propynoate + NADH + 2 H+  (cytosol)
   Genes: fhw:RN87_05310

38. 3alpha,7alpha-Dihydroxy-5beta-cholestan-26-al:NAD+ oxidoreductase (rxn33557_c), EC 1.2.1.3
   3alpha,7alpha-Dihydroxy-5beta-cholestan-26-al + H2O + NAD ⇌ 3alpha,7alpha-Dihydroxy-5beta-cholestanate + NADH + 2 H+  (cytosol)
   Genes: fhw:RN87_05310

39. Hydrogen-sulfide:ferredoxin oxidoreductase (rxn35488_c), EC 1.8.7.1
   7 H+ + Selenite + 6 Reducedferredoxin ⇌ 3 H2O + Selenide + 6 Oxidizedferredoxin  (cytosol)
   Genes: fhw:RN87_08145

40. Monocarboxylic acid amide amidohydrolase (rxn06522_c), EC 3.5.1.4
   Monocarboxylic acid amide + H2O ⇌ NH3 + Carboxylic acid  (cytosol)
   Genes: vei:Veis_0353 or lagg:B0E33_10030

41. Udp-N-Acetyl-D-Galactosamine:D-Glucuronyl-N-Acetyl-1,3-Beta-D-Galactosaminylproteoglycan Beta-1,4-N-Acetylgalactosaminyltransferase (rxn06741_c), EC 2.4.1.175
   D-Glucuronyl-N-acetyl-1,3-beta-D-galactosaminylproteoglycan + UDP-N-acetyl-D-galactosamine ⇌ N-Acetyl-beta-D-galactosaminyl-1,4-beta-D-glucuronyl-N-acetyl-1,3- beta-D-galactosaminylproteoglycan + UDP  (cytosol)
   Genes: this:HZT40_01820

42. Alpha-D-Glucuronate:N-Acetyl-Beta-D-Galactosaminyl-(1->4)-Beta-D-Glucuronosyl-Proteoglycan 3-Beta-Glucuronosyltransferase (rxn07241_c), EC 2.4.1.226
   N-Acetyl-beta-D-galactosaminyl-(1->4)-beta-D- glucuronosylproteoglycan + UDPglucuronate ⇌ beta-D-Glucuronosyl-(1->3)-N-acetyl-beta-D-galactosaminyl-(1->4)- beta-D-glucuronosylproteoglycan + UDP  (cytosol)
   Genes: this:HZT40_01820

43. dTDPglucose 4-epimerase (rxn32605_c), EC 5.1.3.2
   dTDPglucose ⇌ dTDP-galactose  (cytosol)
   Genes: fhw:RN87_02310

44. Cytochrome C Oxidase (rxn33884_c), EC 1.7.2.1, 1.9.3.1
   4 Cytochrome c2+ + O2 + 4 H+ ⇌ 4 Cytochrome c3+ + 2 H2O  (cytosol)
   Genes: hhy:Halhy_4875

45. Acetaldehyde oxime hydro-lyase (rxn02030_c), EC 4.99.1.5
   Aldoxime ⇌ R-CN + H2O  (cytosol)
   Genes: noh:G5V57_16060

46. UDP-N-acetyl-D-glucosamine:protein-O-beta-N-acetyl-D-glucosaminyl transferase (rxn16520_c), EC 2.4.1.255
   [Protein]-L-serine + UDP-N-acetylglucosamine ⇌ [Protein]-3-O-(N-acetyl-D-glucosaminyl)-L-serine + UDP  (cytosol)
   Genes: bgm:CAL15_08045

47. ATP:N-acetyl-D-glucosamine 1-phosphotransferase (rxn15882_c), EC 2.7.1.162
   ATP + N-Acetyl-beta-D-glucosamine ⇌ 2-acetamido-2-deoxy-1-O-phosphonato-alpha-D-glucopyranose + ADP + H+  (cytosol)
   Genes: hdi:HDIA_0030 or sgn:SGRA_0649

48. Deoxycytidine kinase (rxn38867_c), EC 2.7.1.74
   Deoxycytidine + dGTP ⇌ ADP + H+ + dCMP  (cytosol)

49. diacylglycerol kinase (n-C14:0) (rxn08295_c), EC 2.7.1.107
   1,2-Diacyl-sn-glycerol ditetradecanoyl + ATP ⇌ 1,2-ditetradecanoyl-sn-glycerol 3-phosphate + ADP  (cytosol)

50. Phospholipase A1 (phosphatidate, n-C14:0) (periplasm) (rxn09124_c), EC 3.1.1.32
   H2O + 1,2-ditetradecanoyl-sn-glycerol 3-phosphate ⇌ H+ + Myristic acid + 2-tetradecanoyl-sn-glycerol 3-phosphate  (cytosol)

51. Lysophospholipase L2 (2-acylglycerophosphotidate, n-C14:0) (rxn08818_c), EC 3.1.1.5
   2-tetradecanoyl-sn-glycerol 3-phosphate + H2O ⇌ Myristic acid + 2 H+ + Glycerol-3-phosphate  (cytosol)

52. Phosphatidylglycerol synthase (n-C16:0) (rxn09111_c), EC 2.7.8.5
   CDP-1,2-dihexadecanoylglycerol + Glycerol-3-phosphate ⇌ CMP + Phosphatidylglycerophosphate dihexadecanoyl  (cytosol)

53. Lipid composition (lipid_rxn)
   0.005 Phosphatidylglycerophosphate ditetradecanoyl + 0.005 Phosphatidylglycerophosphate dihexadecanoyl + 0.005 Phosphatidylglycerol dioctadecanoyl + 0.005 Diglucosyl-1,2 dipalmitoylglycerol + 0.005 Diglucosyl-1,2 dimyristoylglycerol + 0.005 Monoglucosyl-1,2 dipalmitoylglycerol + 0.005 Monoglucosyl-1,2 dimyristoylglycerol → Lipid  (cytosol)

54. Lysophospholipase L2 (2-acylglycerophosphotidate, n-C16:0) (rxn08820_c), EC 3.1.1.5
   2-hexadecanoyl-sn-glycerol 3-phosphate + H2O ⇌ 2 H+ + Glycerol-3-phosphate + Palmitate  (cytosol)

55. Phosphatidylglycerol synthase (n-C14:0) (rxn09109_c), EC 2.7.8.5
   CDP-1,2-ditetradecanoylglycerol + Glycerol-3-phosphate ⇌ CMP + Phosphatidylglycerophosphate ditetradecanoyl  (cytosol)

56. Lysophospholipase L1 (2-acylglycerophosphotidate, n-C18:0) (periplasm) (rxn08801_c), EC 3.1.1.5
   H2O + 1-octadecanoyl-sn-glycerol 3-phosphate ⇌ H+ + Glycerol-3-phosphate + ocdca  (cytosol)

57. Phospholipase A2 (phosphatidate, n-C18:0) (periplasm) (rxn09149_c), EC 3.1.1.4
   H2O + 1,2-dioctadecanoyl-sn-glycerol 3-phosphate ⇌ 1-octadecanoyl-sn-glycerol 3-phosphate + 2 H+ + ocdca  (cytosol)

58. Phospholipase A1 (phosphatidate, n-C16:0) (periplasm) (rxn09126_c), EC 3.1.1.32
   1,2-dihexadecanoyl-sn-glycerol 3-phosphate + H2O ⇌ H+ + Palmitate + 2-hexadecanoyl-sn-glycerol 3-phosphate  (cytosol)

59. CDP-Diacylglycerol pyrophostatase (n-C14:0) (rxn08200_c), EC 3.6.1.26
   CDP-1,2-ditetradecanoylglycerol + H2O ⇌ CMP + H+ + 1,2-ditetradecanoyl-sn-glycerol 3-phosphate  (cytosol)

60. Cofactor Pool (cofactor_rxn)
   0.005 Pyridoxol + 0.005 Na+ + 0.005 Ca2+ + 0.005 K+ + 0.005 BIOT + 0.005 PAN + 0.005 Folate + 0.005 Nicotinamide + 0.005 ABEE + 0.005 Riboflavin + 0.005 Thiamin + 0.005 Co2+ + 0.005 Mn2+ + 0.005 Mg + 0.005 Fe2+ + 0.005 Cl- + 0.005 Acetyl-CoA + 0.0005 CoA + 0.0005 FAD + 0.005 NAD + 0.005 NADH + 0.005 NADP + 0.005 NADPH + 0.005 ATP + 0.005 ADP + 0.5 Phosphate + 0.005 PPi + 0.005 GTP + 0.005 GDP → Cofactor Pool  (cytosol)

61. Sodium Pump (rxn18910_c), EC 3.6.3.9, 7.2.2.l
   2 K+ [extracellular] + H2O [extracellular] + ATP [cytosol] + 3 Na+ [extracellular] ⇌ ADP [cytosol] + Phosphate [cytosol] + H+ [cytosol] + 2 K+ [cytosol] + 3 Na+ [cytosol]

62. palmitoyl-UDP-glucosyltransferase (monoglucosyl) (rxn10280_c)
   1,2-Diacyl-sn-glycerol dihexadecanoyl + UDP-glucose ⇌ UDP + Monoglucosyl-1,2 dipalmitoylglycerol  (cytosol)

63. palmitoyl-UDP-glucosyltransferase (diglucosyl) (rxn10271_c)
   UDP-glucose + Monoglucosyl-1,2 dipalmitoylglycerol ⇌ UDP + Diglucosyl-1,2 dipalmitoylglycerol  (cytosol)

64. Protoporphyrinogen oxidase (rxn28460_c), EC 1.3.3.4
   3 O2 + 6 H+ + ProtoporphyrinogenIX ⇌ 6 H2O + Protoporphyrin  (cytosol)

65. NAD kinase (dTTP) (rxn10060_c), EC 2.7.1.23
   NAD + TTP ⇌ NADP + H+ + dTDP  (cytosol)

66. myristoyl-UDP-glucosyltransferase (monoglucosyl) (rxn10281_c)
   UDP-glucose + 1,2-Diacyl-sn-glycerol ditetradecanoyl ⇌ UDP + Monoglucosyl-1,2 dimyristoylglycerol  (cytosol)

67. myristoyl-UDP-glucosyltransferase (diglucosyl) (rxn10272_c)
   UDP-glucose + Monoglucosyl-1,2 dimyristoylglycerol ⇌ UDP + Diglucosyl-1,2 dimyristoylglycerol  (cytosol)

68. rxn43849_c, EC 2.6.1.111
   3-Aminobutanoyl-CoA + 2-Oxoglutarate ⇌ L-Glutamate + Acetoacetyl-CoA  (cytosol)

69. DNA replication (dna_rxn)
   dATP + 0.5 dCTP + TTP + 0.5 dGTP + 4 ATP + H2O → DNA replication + 4 ADP + 4 Phosphate + PPi  (cytosol)

70. Fatty acid oxidation (tetradecanoate) (rxn10105_c)
   6 NADH + PPi + AMP + 7 Acetyl-CoA + 7 H+ + 6 FADH2 → 6 H2O + ATP + 6 NAD + 7 CoA + 6 FAD + Myristic acid  (cytosol)

71. RNA transcription (rna_rxn)
   0.5 CTP + 0.5 UTP + 2 ATP + 0.5 GTP + H2O → RNA transcription + 2 ADP + 2 Phosphate + PPi  (cytosol)

72. diacylglycerol kinase (n-C16:0) (rxn34879_c), EC 2.7.1.107
   ATP + 1,2-Diacyl-sn-glycerol dihexadecanoyl ⇌ ADP + 1,2-dihexadecanoyl-sn-glycerol 3-phosphate  (cytosol)

73. CDP-Diacylglycerol pyrophostatase (n-C16:0) (rxn08202_c), EC 3.6.1.26
   CDP-1,2-dihexadecanoylglycerol + H2O ⇌ CMP + H+ + 1,2-dihexadecanoyl-sn-glycerol 3-phosphate  (cytosol)

74. Deoxycytidine kinase (rxn38868_c), EC 2.7.1.74
   ATP + Deoxycytidine → H+ + dCMP + dGDP  (cytosol)

75. rxn41598_c, EC 1.18.6.2
   40 H2O + 40 ATP + N2 + 12 Reduced-ferredoxins ⇌ 40 ADP + 40 Phosphate + 2 NH3 + 26 H+ + 3 H2 + 12 Oxidized-ferredoxins  (cytosol)

76. rxn40643_c, EC 1.14.14.47
   4 O2 + 2 L-Arginine + 4 H+ + 3 Reduced-flavodoxins ⇌ 2 NO + 4 H2O + 2 Citrulline + 3 Oxidized-flavodoxins  (cytosol)

77. Fatty acid oxidation (n-C16:0) (rxn10104_c)
   7 NADH + PPi + AMP + 8 Acetyl-CoA + 8 H+ + 7 FADH2 → 7 H2O + ATP + 7 NAD + 8 CoA + 7 FAD + Palmitate  (cytosol)

78. Fatty acid oxidation (octadecanoate) (rxn10106_c)
   8 NADH + PPi + AMP + 9 Acetyl-CoA + 9 H+ + 8 FADH2 → ocdca + 8 H2O + ATP + 8 NAD + 9 CoA + 8 FAD  (cytosol)

79. rxn11036 (rxn11036_c)
   H2O + ATP + CO2 + Dimethylacryloyl-CoA → ADP + Phosphate + 2 H+ + 3-Methylglutaconyl-CoA  (cytosol)

80. phosphoribosylaminoimidazole carboxylase (ATP-dependent) (rxn10053_c)
   H2O + ATP + CO2 + AIR → ADP + Phosphate + 2 H+ + 5'-Phosphoribosyl-4-carboxy-5-aminoimidazole  (cytosol)

81. cardiolipin synthase (periplasmic, n-C18:0) (rxn08231_c)
   2 Phosphatidylglycerol dioctadecanoyl ⇌ cardiolipin tetraoctadecanoyl + Glycerol  (cytosol)

82. cardiolipin hydrolase (periplasm, n-C18:0) (rxn08224_c)
   cardiolipin tetraoctadecanoyl + H2O ⇌ 1,2-dioctadecanoyl-sn-glycerol 3-phosphate + Phosphatidylglycerol dioctadecanoyl  (cytosol)

Genes: dap:Dacet_1843, ddf:DEFDS_0225, mbu:Mbur_1899, cpaf:C6V80_04745, nam:NAMH_0079, slac:SKTS_23530, gtl:EP073_00665, sta:STHERM_c19760, stq:Spith_2022, brk:CWS35_01960, nmv:NITMOv2_0338, azm:DM194_02820, alus:STSP2_00020, phs:C2L64_40515, srq:SR187_6300, fhw:RN87_10730, fhw:RN87_05245, fnu:FN0164, fhw:RN87_06700, fhw:RN87_06705, fhw:RN87_06695, nth:Nther_0880, bcz:BCE33L3128, slp:Slip_0667, apv:Apar_0977, fhw:RN87_05250, bsto:C0V70_12395, fhw:RN87_04460, fhw:RN87_05840, fhw:RN87_03535, rxy:Rxyl_1354, fhw:RN87_07095, pdf:CD630DERM_13110, fhw:RN87_07995, dat:HRM2_10850, fhw:RN87_08290, fhw:RN87_04200, fhw:RN87_10880, fhw:RN87_09400, fhw:RN87_04855, fhw:RN87_04850, fhw:RN87_04860, hmo:HM1_1881, jda:BW727_100661, fhw:RN87_10950, fhw:RN87_05110, fhw:RN87_05105, btho:Btheta7330_02882, fhw:RN87_09840, cno:NT01CX_0579, fhw:RN87_06910, fhw:RN87_06900, rhk:Kim5_PC00514, psf:PSE_3210, fhw:RN87_04300, fhw:RN87_01990, fhw:RN87_01985, fhw:RN87_02195, llm:llmg_2331, oaq:DZC78_05535, bacq:DOE78_04960, fhw:RN87_05310, fhw:RN87_08145, fhw:RN87_10050, vei:Veis_0353, lagg:B0E33_10030, this:HZT40_01820, fhw:RN87_02310, hhy:Halhy_4875, fhw:RN87_10765, noh:G5V57_16060, bgm:CAL15_08045, hdi:HDIA_0030, sgn:SGRA_0649